One subsystem of 1262883.0 (lanl/friendlyNets), a genome-scale metabolic model of Eubacterium sp. CAG:192: 3 reactions and 3 genes.
The model file names no subsystems; reactions are grouped by the subsystem or pathway that their identifiers have in BiGG, VMH, KEGG or MetaCyc, so a group may be only a fragment of its pathway.

1. UDP-N-acetylmuramate:L-alanine ligase (ADP-forming), EC 6.3.2.8
   UDP-MurNAc + ATP + L-Alanine => UDP-N-acetylmuramoyl-L-alanine + ADP + Phosphate + H+  (cytosol)
   Genes: CDB12457.1

2. UDP-N-acetylmuramoyl-L-alanine:D-glutamate ligase(ADP-forming), EC 6.3.2.9
   D-Glutamate + ATP + UDP-N-acetylmuramoyl-L-alanine => ADP + Phosphate + H+ + UDP-N-acetylmuramoyl-L-alanyl-D-glutamate  (cytosol)
   Genes: CDB13915.1

3. glutamate racemase, EC 5.1.1.3
   L-Glutamate <=> D-Glutamate  (cytosol)
   Genes: CDB12377.1

Genes: CDB12457.1, CDB13915.1, CDB12377.1

Subsystem: D-Glutamine and D-glutamate metabolism